Cardiolipin Biosynthesis CL(a-13:0/i-22:0/18:2(9Z,11Z)/i-16:0)[rac] (SMP0530261)

Organism: Mus musculus
Category: Metabolite Pathway / Metabolic

Description
Cardiolipin (CL) is an important component of the inner mitochondrial membrane where it constitutes about 20% of the total lipid composition. It is essential for the optimal function of numerous enzymes that are involved in mitochondrial energy metabolism (Wikipedia). Cardiolipin biosynthesis occurs mainly in the mitochondria, but there also exists an alternative synthesis route for CDP-diacylglycerol that takes place in the endoplasmic reticulum. This second route may supplement this pathway. All membrane-localized enzymes are coloured dark green in the image. First, dihydroxyacetone phosphate (or glycerone phosphate) from glycolysis is used by the cytosolic enzyme glycerol-3-phosphate dehydrogenase [NAD(+)] to synthesize sn-glycerol 3-phosphate. Second, the mitochondrial outer membrane enzyme glycerol-3-phosphate acyltransferase esterifies an acyl-group to the sn-1 position of sn-glycerol 3-phosphate to form 1-acyl-sn-glycerol 3-phosphate (lysophosphatidic acid or LPA). Third, the enzyme 1-acyl-sn-glycerol-3-phosphate acyltransferase converts LPA into phosphatidic acid (PA or 1,2-diacyl-sn-glycerol 3-phosphate) by esterifying an acyl-group to the sn-2 position of the glycerol backbone. PA is then transferred to the inner mitochondrial membrane to continue cardiolipin synthesis. Fourth, magnesium-dependent phosphatidate cytidylyltransferase catalyzes the conversion of PA into CDP-diacylglycerol. Fifth, CDP-diacylglycerol--glycerol-3-phosphate 3-phosphatidyltransferase synthesizes phosphatidylglycerophosphate (PGP). Sixth, phosphatidylglycerophosphatase and protein-tyrosine phosphatase dephosphorylates PGP to form phosphatidylglycerol (PG). Last, cardiolipin synthase catalyzes the synthesis of cardiolipin by transferring a phosphatidyl group from a second CDP-diacylglycerol to PG. It requires a divalent metal cation cofactor.

References
PMID 3027100, PMID 3755721, PMID 3015943, PMID 1721057, PMID 16682971, PMID 16141072